Reactions with no subsystem in an organism or community that the file does not name
Subsystem of YH_bin_16_pep (JianfengLiu1/Biohydrogen_GEMs_iMeta), a genome-scale metabolic model of an organism or community that the file does not name. It holds 148 reactions and 10 genes.

1. Anthranilate synthase (NH3)
   Chorismate + Ammonia → Anthranilate + H2O + Pyruvate  (cytosol)

2. Pyruvate acetaldehydetransferase (decarboxylating)
   2 H+ + Pyruvate + Thiamine diphosphate → 2-(alpha-Hydroxyethyl)thiamine diphosphate + CO2  (cytosol)
   Genes: YH_bin_16_GM000202

3. 2-aceto-2-hydroxybutanoate synthase
   2-(alpha-Hydroxyethyl)thiamine diphosphate + 2-Oxobutanoate → (S)-2-Aceto-2-hydroxybutanoate + H+ + Thiamine diphosphate  (cytosol)
   Genes: YH_bin_16_GM000202

4. Biomass reaction
   0.000223 10-Formyltetrahydrofolate + 0.513689 L-Alanine + 0.000223 S-Adenosyl-L-methionine + 0.295792 L-Arginine + 0.241055 L-Asparagine + 0.241055 L-Aspartate + 54.1248 ATP + 0.005205 Calcium + 0.005205 Chloride + 0.000576 Coenzyme A + 0.0001 Co2+ + 0.133508 CTP + 0.000709 Copper + 0.09158 L-Cysteine + 0.026166 DATP + 0.027017 DCTP + 0.027017 DGTP + 0.026166 DTTP + 0.000223 Flavin adenine dinucleotide oxidized + 0.006715 Fe2+ + 0.007808 Iron (Fe3+) + 0.26316 L-Glutamine + 0.26316 L-Glutamate + 0.612638 Glycine + 0.215096 GTP + 48.6015 H2O + 0.094738 L-Histidine + 0.290529 L-Isoleucine + 0.195193 Potassium + 0.450531 L-Leucine + 0.343161 L-Lysine + 0.153686 L-Methionine + 0.008675 Magnesium + 0.000223 5,10-Methylenetetrahydrofolate + 0.000691 Manganese + 0.0001 Menaquinol 8 + 0.001831 Nicotinamide adenine dinucleotide + 0.000447 Nicotinamide adenine dinucleotide phosphate + 0.185265 L-Phenylalanine + 0.221055 L-Proline + 0.000223 Pyridoxal 5'-phosphate + 0.000223 Riboflavin C17H20N4O6 + 0.215792 L-Serine + 0.004338 Sulfate + 0.000223 5,6,7,8-Tetrahydrofolate + 0.000223 Thiamine diphosphate + 0.253687 L-Threonine + 0.056843 L-Tryptophan + 0.137896 L-Tyrosine + 0.1 Undecaprenyl-diphospho-N-acetylmuramoyl-(N-acetylglucosamine)-L-ala-D-glu-meso-2,6-diaminopimeloyl-D-ala-D-ala + 0.144104 UTP + 0.423162 L-Valine + 0.000341 Zinc → 53.95 ADP + 53.95 H+ + 53.9457 Phosphate + 0.773903 Diphosphate  (cytosol)

5. Acetolactate synthase
   2-(alpha-Hydroxyethyl)thiamine diphosphate + Pyruvate → (S)-2-Acetolactate + H+ + Thiamine diphosphate  (cytosol)
   Genes: YH_bin_16_GM000202

6. Arginine deiminase
   L-Arginine + H2O → L-Citrulline + H+ + Ammonia  (cytosol)
   Genes: YH_bin_16_GM001354

7. L-aspartate oxidase (deaminating; oxaloacetate)
   L-Aspartate + H2O + O2 → Hydrogen peroxide + H+ + Ammonia + Oxaloacetate  (cytosol)
   Genes: YH_bin_16_GM000440

8. CTP synthase (NH3)
   ATP + Ammonia + UTP → ADP + CTP + H+ + Phosphate  (cytosol)
   Genes: YH_bin_16_GM000089

9. Cysteine lyase (nadph)
   L-Cysteine + H+ + Nicotinamide adenine dinucleotide phosphate - reduced → L-Alanine + Hydrogen sulfide + Nicotinamide adenine dinucleotide phosphate  (cytosol)
   Genes: YH_bin_16_GM000727

10. Glutamine synthetase
   ATP + L-Glutamate + Ammonia → ADP + L-Glutamine + Phosphate  (cytosol)
   Genes: YH_bin_16_GM001567

11. Glutamate dehydrogenase (NADP)
   L-Glutamate + H2O + Nicotinamide adenine dinucleotide phosphate ⇌ 2-Oxoglutarate + 2 H+ + Nicotinamide adenine dinucleotide phosphate - reduced + Ammonia  (cytosol)
   Genes: YH_bin_16_GM001188

12. Phosphoserine aminotransferase
   3-Phosphohydroxypyruvate + L-Glutamate ⇌ 2-Oxoglutarate + O-Phospho-L-serine  (cytosol)

13. O-phospho-L-serine phosphohydrolase
   H2O + O-Phospho-L-serine → Phosphate + L-Serine  (cytosol)
   Genes: YH_bin_16_GM000146

14. NADH oxidase, EC 1.6.3.1, 1.6.3.3
   H+ + Nicotinamide adenine dinucleotide - reduced + O2 → Hydrogen peroxide + Nicotinamide adenine dinucleotide  (cytosol)
   Genes: YH_bin_16_GM001034

15. Ornithine cyclodeaminase
   L Ornithine → H+ + Ammonia + L-Proline  (cytosol)
   Genes: YH_bin_16_GM000433

16. 3'-AMP exchange
   3 AMP ⇌  (extracellular space)

17. Exchange reaction for hydroxy proline
   Trans 4 Hydroxy L proline ⇌  (extracellular space)

18. EX_5mdru1p_e
   5-Methylthio-5-deoxy-D-ribulose 1-phosphate ⇌  (extracellular space)

19. 6 Phospho D gluconate exchange
   6-Phospho-D-gluconate ⇌  (extracellular space)

20. L-alanine-D-glutamate-meso-2,6-diaminoheptanedioate exchange
   L-alanine-D-glutamate-meso-2,6-diaminoheptanedioate ⇌  (extracellular space)

21. EX_abg4_e
   4-aminobenzoate-glutamate ⇌  (extracellular space)

22. Acetaldehyde exchange
   Acetaldehyde ⇌  (extracellular space)

23. EX actn R LPAREN e RPAREN
   R Acetoin ⇌  (extracellular space)

24. Adenosine exchange
   Adenosine ⇌  (extracellular space)

25. Agmatine exchange
   Agmatine ⇌  (extracellular space)

26. Ala L asp L exchange
   Ala L asp L ⇌  (extracellular space)

27. Ala L glu L exchange
   Ala L glu L ⇌  (extracellular space)

28. EX_ala_L_thr__L_e
   Ala-L-Thr-L ⇌  (extracellular space)

29. D-Alanine exchange
   D-Alanine ⇌  (extracellular space)

30. L-Alanine exchange
   L-Alanine ⇌  (extracellular space)

31. Ala-gln exchange
   Ala-Gln ⇌  (extracellular space)

32. Ala-His exchange
   Ala-His ⇌  (extracellular space)

33. Ala-leu exchange
   Ala-Leu ⇌  (extracellular space)

34. L-alanylglycine exchange
   L-alanylglycine ⇌  (extracellular space)

35. L alaninylhistidine exchange
   L alaninylhistidine ⇌  (extracellular space)

36. L alaninylleucine exchange
   L alaninylleucine ⇌  (extracellular space)

37. L alaninylthreonine exchange
   L alaninylthreonine ⇌  (extracellular space)

38. L alaninyltryptophan exchange
   L alaninyltryptophan ⇌  (extracellular space)

39. N-Acetyl-D-glucosamine(anhydrous)N-Acetylmuramic acid exchange
   N-Acetyl-D-glucosamine(anhydrous)N-Acetylmuramic acid ⇌  (extracellular space)

40. L-Arginine exchange
   L-Arginine ⇌  (extracellular space)

41. L-Asparagine exchange
   L-Asparagine ⇌  (extracellular space)

42. Arsenite exchange
   Arsenite ⇌  (extracellular space)

43. Arsenate exchange
   Arsenate ⇌  (extracellular space)

44. D-Aspartate exchange
   D-Aspartate ⇌  (extracellular space)

45. L-Aspartate exchange
   L-Aspartate ⇌  (extracellular space)

46. Benzoate exchange
   Benzoate ⇌  (extracellular space)

47. Calcium exchange, EC 3.6.3.8
   Calcium ⇌  (extracellular space)

48. Cys-Gly exchange
   Cys Gly ⇌  (extracellular space)

49. EX ch4s LPAREN e RPAREN
   Methanethiol ⇌  (extracellular space)

50. Choline exchange
   Choline ⇌  (extracellular space)

51. Chorismate exchange
   Chorismate ⇌  (extracellular space)

52. Chloride exchange
   Chloride ⇌  (extracellular space)

53. CO2 exchange
   CO2 ⇌  (extracellular space)

54. EX co LPAREN e RPAREN
   Carbon monoxide ⇌  (extracellular space)

55. EX coa LPAREN e RPAREN
   Coenzyme A ⇌  (extracellular space)

56. Co2+ exchange
   Co2+ ⇌  (extracellular space)

57. Cu2+ exchange
   Copper ⇌  (extracellular space)

58. L-Cysteine exchange
   L-Cysteine ⇌  (extracellular space)

59. Deoxy D Ribose exchange
   Deoxyribose ⇌  (extracellular space)

60. Exchange of Flavin adenine dinucleotide oxidized
   Flavin adenine dinucleotide oxidized ⇌  (extracellular space)

61. Formaldehyde exchange
   Formaldehyde ⇌  (extracellular space)

62. Fe2+ exchange
   Fe2+ ⇌  (extracellular space)

63. Fe3+ exchange
   Iron (Fe3+) ⇌  (extracellular space)

64. Ferrypyoverdine  P putida KT2440 specific  exchange
   Ferrypyoverdine P putida KT2440 specific ⇌  (extracellular space)

65. Formate exchange
   Formate ⇌  (extracellular space)

66. D-Galacturonate exchange
   D-Galacturonate ⇌  (extracellular space)

67. L-Glutamine exchange
   L-Glutamine ⇌  (extracellular space)

68. L-Glutamate exchange
   L-Glutamate ⇌  (extracellular space)

69. Beta-1,3/1,4-glucan (Barley, n=6, Glc beta1->3,4 Glc) exchange
   Beta-1,3/1,4-glucan (Barley, n=6, Glc beta1->3,4 Glc) ⇌  (extracellular space)

70. Gly asn L exchange
   Gly asn L ⇌  (extracellular space)

71. Gly asp L exchange
   Gly asp L ⇌  (extracellular space)

72. Gly-cys exchange
   Gly-Cys ⇌  (extracellular space)

73. Glycine exchange
   Glycine ⇌  (extracellular space)

74. EX_gly_gln_e
   Gly-Gln ⇌  (extracellular space)

75. Gly glu L exchange
   Gly glu L ⇌  (extracellular space)

76. EX_gly_leu_e
   Gly-Leu ⇌  (extracellular space)

77. Gly-met exchange
   Gly-Met ⇌  (extracellular space)

78. Gly-Phe exchange
   Gly-Phe ⇌  (extracellular space)

79. Gly pro L exchange
   Gly pro L C7H12N2O3 ⇌  (extracellular space)

80. Gly-tyr exchange
   Gly-Tyr ⇌  (extracellular space)

81. Glycine betaine exchange
   Glycine betaine ⇌  (extracellular space)

82. L glycinylglutamine exchange
   L glycinylglutamine ⇌  (extracellular space)

83. L glycinylglutamate exchange
   L glycinylglutamate ⇌  (extracellular space)

84. Exchange reaction for glycylglycine
   Glycylglycine ⇌  (extracellular space)

85. EX_glyglygln_e
   Glycine-glycine-glutamine tripeptide ⇌  (extracellular space)

86. L Glycinylmethionine exchange
   L Glycinylmethionine ⇌  (extracellular space)

87. Exchange reaction for glycylphenylalaine
   Glycylphenylalanine ⇌  (extracellular space)

88. L glycinylserine exchange
   L glycinylserine ⇌  (extracellular space)

89. Reduced glutathione exchange
   Reduced glutathione ⇌  (extracellular space)

90. H2 exchange
   Hydrogen ⇌  (extracellular space)

91. H2O exchange
   H2O ⇌  (extracellular space)

92. Hydrogen sulfide exchange
   Hydrogen sulfide ⇌  (extracellular space)

93. H+ exchange
   H+ ⇌  (extracellular space)

94. EX_ham_e
   Hydroxylamine ⇌  (extracellular space)

95. L-Histidine exchange
   L-Histidine ⇌  (extracellular space)

96. L histidinylglycine exchange
   L histidinylglycine ⇌  (extracellular space)

97. L histidinylhistidine exchange
   L histidinylhistidine ⇌  (extracellular space)

98. L-Isoleucine exchange
   L-Isoleucine ⇌  (extracellular space)

99. Indole exchange
   Indole ⇌  (extracellular space)

100. EX_isobuta_e
   Isobutyric acid ⇌  (extracellular space)

101. EX_istfrnA_e
   Iron bound extracellular staphyloferrin A ⇌  (extracellular space)

102. EX_istfrnB_e
   Iron bound extracellular staphyloferrin B ⇌  (extracellular space)

103. K+ exchange
   Potassium ⇌  (extracellular space)

104. L-Leucine exchange
   L-Leucine ⇌  (extracellular space)

105. Exchange reaction for leucylleucine
   Leucylleucine ⇌  (extracellular space)

106. Lipoate exchange
   Lipoate ⇌  (extracellular space)

107. L-Lysine exchange
   L-Lysine ⇌  (extracellular space)

108. EX_lysglugly_e
   Lysine-glutamine-glycine tripeptide ⇌  (extracellular space)

109. L-Malate exchange
   L-Malate ⇌  (extracellular space)

110. Met L ala L exchange
   Met L ala L C8H16N2O3S ⇌  (extracellular space)

111. D-Methionine exchange
   D-Methionine ⇌  (extracellular space)

112. L-Methionine exchange
   L-Methionine ⇌  (extracellular space)

113. Mg exchange
   Magnesium ⇌  (extracellular space)

114. Mn2+ exchange
   Manganese ⇌  (extracellular space)

115. Nicotinamide exchange
   Nicotinamide ⇌  (extracellular space)

116. Ammonia exchange
   Ammonium ⇌  (extracellular space)

117. Nitrite exchange
   Nitrite ⇌  (extracellular space)

118. O2 exchange
   O2 ⇌  (extracellular space)

119. Octadecenoate (n-C18:1) exchange
   Octadecenoate (n-C18:1) ⇌  (extracellular space)

120. Ornithine exchange
   L Ornithine ⇌  (extracellular space)

121. L-Phenylalanine exchange
   L-Phenylalanine ⇌  (extracellular space)

122. Phosphate exchange
   Phosphate ⇌  (extracellular space)

123. (R)-Pantothenate exchange
   (R)-Pantothenate ⇌  (extracellular space)

124. Propanoyl phosphate exchange
   Propanoyl phosphate ⇌  (extracellular space)

125. L-Proline exchange
   L-Proline ⇌  (extracellular space)

126. L-Prolinylglycine exchange
   L-Prolinylglycine ⇌  (extracellular space)

127. EX_prohisglu_e
   Proline-histidine-glutamine tripeptide ⇌  (extracellular space)

128. Putrescine exchange
   Putrescine ⇌  (extracellular space)

129. Pyoverdine  P putida specific  exchange
   Pyoverdine P putida specific ⇌  (extracellular space)

130. D-Ribose exchange
   D-Ribose ⇌  (extracellular space)

131. D-Serine exchange
   D-Serine ⇌  (extracellular space)

132. L-Serine exchange
   L-Serine ⇌  (extracellular space)

133. EX_serglugly_e
   Serine-glutamine-glycine tripeptide ⇌  (extracellular space)

134. Sulfate exchange
   Sulfate ⇌  (extracellular space)

135. Spermidine exchange
   Spermidine ⇌  (extracellular space)

136. EX_stfrnA_e
   Staphyloferrin A ⇌  (extracellular space)

137. EX_stfrnB_e
   Staphyloferrin B ⇌  (extracellular space)

138. EX_tgt_e
   Tagatose ⇌  (extracellular space)

139. Thiamin exchange
   Thiamin ⇌  (extracellular space)

140. L-Threonine exchange
   L-Threonine ⇌  (extracellular space)

141. EX_tmam_e
   Trimethylamine ⇌  (extracellular space)

142. L-Tryptophan exchange
   L-Tryptophan ⇌  (extracellular space)

143. Thiosulfate exchange
   Thiosulfate ⇌  (extracellular space)

144. L-Tyrosine exchange
   L-Tyrosine ⇌  (extracellular space)

145. Undecaprenyl diphosphate exchange
   Undecaprenyl diphosphate ⇌  (extracellular space)

146. Undecaprenyl phosphate exchange
   Undecaprenyl phosphate ⇌  (extracellular space)

147. L-Valine exchange
   L-Valine ⇌  (extracellular space)

148. Zinc exchange
   Zinc ⇌  (extracellular space)

Genes: YH_bin_16_GM000202, YH_bin_16_GM001354, YH_bin_16_GM000440, YH_bin_16_GM000089, YH_bin_16_GM000727, YH_bin_16_GM001567, YH_bin_16_GM001188, YH_bin_16_GM001034, YH_bin_16_GM000433, YH_bin_16_GM000146